One subsystem of Path2Models BMID000000140832, a genome-scale metabolic model of Dinoroseobacter shibae (strain DFL 12): 35 reactions and 50 genes.
The model assigns no subsystems; reactions are grouped by the KEGG pathway of their KEGG reaction, so a group may be only a fragment of its pathway. Arrows are two-way because the pipeline did not curate directions.

1. ATP:L-aspartate 4-phosphotransferase, EC 2.7.2.4
   ATP + L-aspartate(1-) <=> 4-phosphonato-L-aspartic acid(2-) + ADP  (intracellular)
   Genes: Dshi_2061

2. L-Aspartate-4-semialdehyde:NADP+ oxidoreductase (phosphorylating), EC 1.2.1.11
   H(+) + 4-phosphonato-L-aspartic acid(2-) + NADPH <=> L-aspartate 4-semialdehyde + NADP(+) + phosphate  (intracellular)
   Genes: Dshi_3240

3. L-Homoserine:NAD+ oxidoreductase, EC 1.1.1.3
   H(+) + NADH(2-) + L-aspartate 4-semialdehyde <=> L-homoserine zwitterion + NAD(+)  (intracellular)
   Genes: Dshi_2273

4. L-homoserine:NADP+ oxidoreductase, EC 1.1.1.3
   H(+) + L-aspartate 4-semialdehyde + NADPH <=> L-homoserine zwitterion + NADP(+)  (intracellular)
   Genes: Dshi_2273

5. D-Glycerate:NADP+ 2-oxidoreductase, EC 1.1.1.79, 1.1.1.81, 1.1.1.92
   H(+) + 3-hydroxypyruvate + NADPH <=> D-glycerate + NADP(+)  (intracellular)
   Genes: Dshi_0590 or Dshi_3046 or Dshi_2970

6. D-Glycerate:NAD+ 2-oxidoreductase, EC 1.1.1.26, 1.1.1.29, 1.1.1.79, 1.1.1.81
   H(+) + NADH(2-) + 3-hydroxypyruvate <=> D-glycerate + NAD(+)  (intracellular)
   Genes: Dshi_0590 or Dshi_3046 or Dshi_2970

7. 3-Phospho-D-glycerate:NAD+ 2-oxidoreductase, EC 1.1.1.95
   H(+) + NADH(2-) + 3-phospho-hydroxypyruvate <=> 3-phospho-D-glycerate + NAD(+)  (intracellular)
   Genes: Dshi_3318

8. 2-Phospho-D-glycerate 2,3-phosphomutase, EC 5.4.2.1, 5.4.2.4
   3-phospho-D-glycerate <=> 2-phospho-D-glycerate  (intracellular)
   Genes: Dshi_0089

9. dihydrolipoylprotein:NAD+ oxidoreductase, EC 1.8.1.4
   H(+) + NADH(2-) + lipoylprotein <=> dihydrolipoylprotein + NAD(+)  (intracellular)
   Genes: Dshi_1811 or Dshi_1966 or Dshi_2886

10. S-aminomethyldihydrolipoylprotein:(6S)-tetrahydrofolate aminomethyltransferase (ammonia-forming), EC 2.1.2.10
   NH4(+) + dihydrolipoylprotein + (6R)-5,10-methylenetetrahydrofolate <=> (6S)-5,6,7,8-tetrahydrofolate + S(8)-aminomethyldihydrolipoylprotein  (intracellular)
   Genes: Dshi_2320 or Dshi_2682 or Dshi_0821 or Dshi_2113

11. glycine:lipoylprotein oxidoreductase (decarboxylating and acceptor-aminomethylating), EC 1.4.4.2
   CO(2) + S(8)-aminomethyldihydrolipoylprotein <=> glycine + lipoylprotein  (intracellular)
   Genes: Dshi_2680

12. L-Serine:glyoxylate aminotransferase, EC 2.6.1.45
   L-serine + glyoxylate <=> glycine + 3-hydroxypyruvate  (intracellular)
   Genes: Dshi_0887 or Dshi_2090 or Dshi_2489 or Dshi_3325 or Dshi_0821 or Dshi_2113

13. L-Allothreonine acetaldehyde-lyase, EC 4.1.2.48, 4.1.2.49, 4.1.2.5
   glycine + acetaldehyde <=> L-allothreonine zwitterion  (intracellular)
   Genes: Dshi_2144

14. sarcosine:oxygen oxidoreductase (demethylating), EC 1.5.3.1
   H2O + sarcosine + dioxygen <=> hydrogen peroxide + glycine + formaldehyde  (intracellular)
   Genes: Dshi_2114 or Dshi_2115 or Dshi_2116 or Dshi_2117 or Dshi_2263 or Dshi_2264 or Dshi_2265 or Dshi_2266

15. N,N-dimethylglycine:electron-transfer flavoprotein oxidoreductase (demethylating), EC 1.5.8.4
   H2O + Electron-transferring flavoprotein + N,N-dimethylglycine zwitterion <=> a reduced electron-transfer flavoprotein + sarcosine + formaldehyde  (intracellular)
   Genes: Dshi_1485 or Dshi_2967

16. sarcosine:electron-transfer flavoprotein oxidoreductase (demethylating), EC 1.5.8.3
   H2O + Electron-transferring flavoprotein + sarcosine <=> a reduced electron-transfer flavoprotein + glycine + formaldehyde  (intracellular)
   Genes: Dshi_2114 or Dshi_2115 or Dshi_2116 or Dshi_2117 or Dshi_2263 or Dshi_2264 or Dshi_2265 or Dshi_2266

17. 5,10-Methylenetetrahydrofolate:glycine hydroxymethyltransferase, EC 2.1.2.1
   (6R)-5,10-methylenetetrahydrofolate + H2O + glycine <=> L-serine + (6S)-5,6,7,8-tetrahydrofolate  (intracellular)
   Genes: Dshi_0821 or Dshi_2113 or Dshi_2320 or Dshi_2682

18. L-Serine:pyruvate aminotransferase, EC 2.6.1.51
   pyruvate + L-serine <=> L-alanine zwitterion + 3-hydroxypyruvate  (intracellular)
   Genes: Dshi_0887 or Dshi_2090 or Dshi_2489 or Dshi_3325

19. O-phospho-L-serine phosphohydrolase, EC 3.1.3.2, 3.1.3.26, 3.1.3.3, 3.1.3.8
   H2O + O-phospho-L-serine <=> L-serine + phosphate  (intracellular)
   Genes: Dshi_3316

20. L-serine ammonia-lyase, EC 4.2.1.13, 4.3.1.15, 4.3.1.17, 4.3.1.19
   NH4(+) + pyruvate <=> L-serine  (intracellular)
   Genes: Dshi_0888 or Dshi_2702 or Dshi_3473

21. CDP-diacylglycerol:L-serine 3-phosphatidyltransferase, EC 2.7.8.8
   H(+) + CMP + 3-sn-phosphatidyl-L-serine <=> a CDP-diacylglycerol + L-serine  (intracellular)
   Genes: Dshi_2713

22. L-serine hydro-lyase [adding 1-C-(indol-3-yl)glycerol 3-phosphate; L-tryptophan and glyceraldehyde-3-phosphate-forming], EC 4.2.1.20
   H2O + D-glyceraldehyde 3-phosphate + L-tryptophan zwitterion <=> L-serine + (1S,2R)-1-C-(indol-3-yl)glycerol 3-phosphate(2-)  (intracellular)
   Genes: Dshi_0952 or Dshi_1031

23. L-threonine acetaldehyde-lyase (glycine-forming), EC 4.1.2.48, 4.1.2.5
   glycine + acetaldehyde <=> L-threonine zwitterion  (intracellular)
   Genes: Dshi_2144

24. L-threonine ammonia-lyase (2-oxobutanoate-forming), EC 4.3.1.19
   NH4(+) + 2-oxobutanoate <=> L-threonine zwitterion  (intracellular)
   Genes: Dshi_0888 or Dshi_2702 or Dshi_3473

25. O-phospho-L-homoserine phosphate-lyase (adding water;L-threonine-forming), EC 4.2.3.1, 4.2.99.2
   O-phosphonato-L-homoserine(2-) + H2O <=> L-threonine zwitterion + phosphate  (intracellular)
   Genes: Dshi_1146

26. succinyl-CoA:glycine C-succinyltransferase (decarboxylating), EC 2.3.1.37
   H(+) + glycine + succinyl-CoA(5-) <=> CoA + CO(2) + 5-aminolevulinate  (intracellular)
   Genes: Dshi_1182 or Dshi_3190 or Dshi_3546

27. Glycine:2-oxoglutarate aminotransferase, EC 2.6.1.4, 2.6.1.44
   2-oxoglutarate + glycine <=> glyoxylate + L-glutamate  (intracellular)
   Genes: Dshi_0887 or Dshi_2090 or Dshi_2489 or Dshi_3325

28. 3-Phosphoserine:2-oxoglutarate aminotransferase, EC 2.6.1.52
   2-oxoglutarate + O-phospho-L-serine <=> 3-phospho-hydroxypyruvate + L-glutamate  (intracellular)
   Genes: Dshi_3317

29. Glycine:ferricytochrome-c oxidoreductase (deaminating), EC 1.4.2.1
   H2O + 2 ferricytochrome c + glycine <=> 2 H(+) + NH4(+) + 2 ferrocytochrome c + glyoxylate  (intracellular)
   Genes: Dshi_0887 or Dshi_2090 or Dshi_2489 or Dshi_3325

30. glycine:oxygen oxidoreductase (deaminating), EC 1.4.3.19, 1.4.3.3
   H2O + glycine + dioxygen <=> NH4(+) + hydrogen peroxide + glyoxylate  (intracellular)
   Genes: Dshi_0887 or Dshi_2090 or Dshi_2489 or Dshi_3325

31. Creatine amidinohydrolase, EC 3.5.3.3
   H2O + creatine zwitterion <=> urea + sarcosine  (intracellular)
   Genes: Dshi_2126

32. R08557, EC 1.1.1.-, 1.1.1.1, 1.1.99.1
   H(+) + NADH(2-) + betaine aldehyde <=> NAD(+) + choline  (intracellular)
   Genes: Dshi_0804 or Dshi_1428

33. choline:acceptor 1-oxidoreductase, EC 1.1.99.1
   choline + an oxidized electron acceptor <=> AH2 + betaine aldehyde  (intracellular)
   Genes: Dshi_0804 or Dshi_1428

34. R08558, EC 1.1.1.-, 1.1.1.1
   H(+) + betaine aldehyde + NADPH <=> NADP(+) + choline  (intracellular)
   Genes: Dshi_0804 or Dshi_1428

35. Trimethylaminoacetate:L-homosysteine S-methyltransferase, EC 2.1.1.5
   homocysteine zwitterion + betaine <=> N,N-dimethylglycine zwitterion + L-methionine zwitterion  (intracellular)
   Genes: Dshi_1073 or Dshi_1074 or Dshi_1677 or Dshi_2235

Genes: Dshi_0089, Dshi_0804, Dshi_1428, Dshi_0887, Dshi_2090, Dshi_2489, Dshi_3325, Dshi_0821, Dshi_2113, Dshi_3318, Dshi_1485, Dshi_2967, Dshi_2144, Dshi_2061, Dshi_3317, Dshi_2114, Dshi_2115, Dshi_2116, Dshi_2117, Dshi_2263, Dshi_2264, Dshi_2265, Dshi_2266, Dshi_3316, Dshi_2320, Dshi_2682, Dshi_0888, Dshi_2702, Dshi_3473, Dshi_1146, Dshi_3240, Dshi_2680, Dshi_1182, Dshi_3190, Dshi_3546, Dshi_2273, Dshi_0590, Dshi_3046, Dshi_2970, Dshi_1811, Dshi_1966, Dshi_2886, Dshi_2126, Dshi_2713, Dshi_0952, Dshi_1031, Dshi_1073, Dshi_1074, Dshi_1677, Dshi_2235

Subsystem: Glycine, serine and threonine metabolism